AGORA2 Enterococcus faecium VAN 222: Citric acid cycle
Organism: Enterococcus faecium VAN 222
7 reactions and 6 genes.

1. Malate Dehydrogenase, EC 1.1.1.299, 1.1.1.37
   L-malate + NAD+ <=> H+ + NADH + Oxaloacetate  (cytosol)
   Genes: 1157467.3.1503_38.peg or 1157467.3.2445_38.peg

2. phosphoenolpyruvate carboxykinase, EC 4.1.1.49
   ATP + Oxaloacetate <=> ADP + CO2 + Phosphoenolpyruvate  (cytosol)
   Genes: SKS_RS06225

3. malic enzyme (NAD), EC 1.1.1.38
   L-malate + NAD+ => CO2 + NADH + Pyruvate  (cytosol)
   Genes: SKS_RS07280

4. fumarate reductase, EC 1.3.99.1
   Fumarate + Menaquinol 8 => Menaquinone 8 + Succinate  (cytosol)
   Genes: 1157467.3.728_22.peg

5. succinate dehydrogenase, EC 1.3.5.2
   FAD + Succinate <=> FADH2 + Fumarate  (cytosol)
   Genes: SKS_RS07085

6. fumarate reductase, EC 1.3.99.1
   2-Demethylmenaquinol 8 + Fumarate => 2-Demethylmenaquinone 8 + Succinate  (cytosol)
   Genes: 1157467.3.728_22.peg

7. fumarate reductase, EC 1.3.99.1
   Fumarate + Ubiquinol-8 => Ubiquinone-8 + Succinate  (cytosol)